# Metabolic pathways - Salmonella enterica subsp. enterica serovar Agona SL483 (part 10 of 10)
KEGG pathway sea01100
Organism: Salmonella enterica subsp. enterica serovar Agona SL483 (Prokaryotes > Bacteria > Enterobacteria > Salmonella)
Projected from a reference pathway through KEGG orthologs, so not all of it need apply to this organism.

## Further reactions
* Nicotinamide D-ribonucleotide <=> NAD+. NAD+ + H2O <=> AMP + Nicotinamide D-ribonucleotide (R00103, EC 3.6.1.22, 3.6.1.9). Catalysed by NAD+ diphosphatase: nudC; nucleoside triphosphate diphosphatase: SeAg_B3087.
* Nicotinamide D-ribonucleotide <=> NAD+. ATP + Nicotinamide D-ribonucleotide <=> Diphosphate + NAD+ (R00137, EC 2.7.7.1, 2.7.7.18). Catalysed by nicotinate-nucleotide adenylyltransferase: nadD; HTH-type transcriptional regulator, transcriptional repressor of NAD biosynthesis genes: SeAg_B4904.
* Nicotinamide D-ribonucleotide <=> Nicotinate D-ribonucleotide. Nicotinamide D-ribonucleotide + H2O <=> Nicotinate D-ribonucleotide + Ammonia (R02322, EC 3.5.1.42). Catalysed by nicotinamide-nucleotide amidase: SeAg_B2949.
* Nicotinamide-beta-riboside <=> Nicotinamide D-ribonucleotide. ATP + Nicotinamide-beta-riboside <=> ADP + Nicotinamide D-ribonucleotide (R02324, EC 2.7.1.22). Catalysed by HTH-type transcriptional regulator, transcriptional repressor of NAD biosynthesis genes: SeAg_B4904.
* Propane-1,2-diol <=> Propanal. Propane-1,2-diol <=> Propanal + H2O (R02376, EC 4.2.1.28). Catalysed by propanediol dehydratase large subunit: pduC (SeAg_B2163); propanediol dehydratase medium subunit: SeAg_B2164; propanediol dehydratase small subunit: SeAg_B2165.
* Propane-1-ol <=> Propanal. Propane-1-ol + NAD+ <=> Propanal + NADH + H+ (R02377, EC 1.1.1.202). Catalysed by 1-propanol dehydrogenase: SeAg_B2175.
* L-Rhamnose <=> L-Rhamnulose (R02437, EC 5.3.1.14). Catalysed by L-rhamnose isomerase: rhaA (SeAg_B4289).
* L-Rhamnulose <=> L-Rhamnulose 1-phosphate. ATP + L-Rhamnulose <=> ADP + L-Rhamnulose 1-phosphate (R03014, EC 2.7.1.5). Catalysed by rhamnulokinase: rhaB.
* L-Rhamnulose 1-phosphate <=> Glycerone phosphate. L-Rhamnulose 1-phosphate <=> Glycerone phosphate + (S)-Lactaldehyde (R02263, EC 4.1.2.19). Catalysed by rhamnulose-1-phosphate aldolase: rhaD.
* L-Rhamnonate <=> 2-Dehydro-3-deoxy-L-rhamnonate. L-Rhamnonate <=> 2-Dehydro-3-deoxy-L-rhamnonate + H2O (R03774, EC 4.2.1.90). Catalysed by L-rhamnonate dehydratase: SeAg_B2427.
* 2-Dehydro-3-deoxy-L-rhamnonate <=> (S)-Lactaldehyde. 2-Dehydro-3-deoxy-L-rhamnonate <=> (S)-Lactaldehyde + Pyruvate (R02261, EC 4.1.2.53). Catalysed by 2-dehydro-3-deoxy-L-rhamnonate aldolase: SeAg_B2425.
* Deoxycytidine <=> Deoxyuridine. Deoxycytidine + H2O <=> Deoxyuridine + Ammonia (R02485, EC 3.5.4.5). Catalysed by cytidine deaminase: cdd.
* Deoxyuridine <=> dUMP. ATP + Deoxyuridine <=> ADP + dUMP (R02099, EC 2.7.1.21). Catalysed by thymidine kinase: tdk.
* Deoxyuridine <=> dUMP. dUMP + H2O <=> Deoxyuridine + Orthophosphate (R02102, EC 3.1.3.5, 3.1.3.89, 3.1.3.-). Catalysed by 5'-nucleotidase: SeAg_B0728; 5'/3'-nucleotidase: surE; 5'-deoxynucleotidase: SeAg_B2472; pyrimidine 5'-nucleotidase: yjjG; 5'-nucleotidase / UDP-sugar diphosphatase: SeAg_B0540.
* Deoxyuridine <=> Uracil. Deoxyuridine + Orthophosphate <=> Uracil + 2-Deoxy-D-ribose 1-phosphate (R02484, EC 2.4.2.3, 2.4.2.4, 2.4.2.1). Catalysed by uridine phosphorylase: SeAg_B4137, udp; thymidine phosphorylase: deoA; purine-nucleoside phosphorylase: xapA; purine-nucleoside phosphorylase: deoD.
* (R)-Lactaldehyde <=> Methylglyoxal. (R)-Lactaldehyde + NAD+ <=> Methylglyoxal + NADH + H+ (R02527, EC 1.1.1.79). Catalysed by glyoxylate/hydroxypyruvate reductase: SeAg_B2056.
* (R)-S-Lactoylglutathione <=> Methylglyoxal. (R)-S-Lactoylglutathione <=> Glutathione + Methylglyoxal (R02530, EC 4.4.1.5). Catalysed by lactoylglutathione lyase: gloA (SeAg_B1739).
* Mannitol <=> D-Mannitol 1-phosphate. Protein N(pi)-phospho-L-histidine + Mannitol <=> Protein histidine + D-Mannitol 1-phosphate (R02704, EC 2.7.1.197). Catalysed by mannitol PTS system EIICBA or EIICB component: SeAg_B3901.
* beta-D-Fructose 6-phosphate <=> alpha-D-Glucose 6-phosphate. alpha-D-Glucose 6-phosphate <=> beta-D-Fructose 6-phosphate (R02740, EC 5.3.1.9). Catalysed by glucose-6-phosphate isomerase: pgi.
* 2-Deoxy-D-ribose 1-phosphate <=> 2-Deoxy-D-ribose 5-phosphate (R02749, EC 5.4.2.7). Catalysed by phosphopentomutase: deoB.
* 2-Deoxy-D-ribose 5-phosphate <=> D-Glyceraldehyde 3-phosphate. 2-Deoxy-D-ribose 5-phosphate <=> D-Glyceraldehyde 3-phosphate + Acetaldehyde (R01066, EC 4.1.2.4). Catalysed by deoxyribose-phosphate aldolase: deoC (SeAg_B4889).
* 2-Deoxy-D-ribose 5-phosphate <=> Deoxyribose. 2-Deoxy-D-ribose 5-phosphate + ADP <=> Deoxyribose + ATP (R02750, EC 2.7.1.15, 2.7.1.229). Catalysed by ribokinase: rbsK; deoxyribokinase: rbsK (SeAg_B4019).
* 3-Oxoacyl-[acyl-carrier protein] <=> (3R)-3-Hydroxyacyl-[acyl-carrier protein]. (3R)-3-Hydroxyacyl-[acyl-carrier protein] + NADP+ <=> 3-Oxoacyl-[acyl-carrier protein] + NADPH + H+ (R02767, EC 1.1.1.100). Catalysed by 3-oxoacyl-[acyl-carrier protein] reductase: fabG.
* (3R)-3-Hydroxyacyl-[acyl-carrier protein] <=> trans-2,3-Dehydroacyl-[acyl-carrier protein]. (3R)-3-Hydroxyacyl-[acyl-carrier protein] <=> trans-2,3-Dehydroacyl-[acyl-carrier protein] + H2O (R10208, EC 4.2.1.59). Catalysed by 3-hydroxyacyl-[acyl-carrier protein] dehydratase / trans-2-decenoyl-[acyl-carrier protein] isomerase: fabA; 3-hydroxyacyl-[acyl-carrier-protein] dehydratase: fabZ.
* UDP-N-acetylmuramoyl-L-alanine <=> UDP-N-acetylmuramoyl-L-alanyl-D-glutamate. ATP + UDP-N-acetylmuramoyl-L-alanine + D-Glutamate <=> ADP + Orthophosphate + UDP-N-acetylmuramoyl-L-alanyl-D-glutamate (R02783, EC 6.3.2.9). Catalysed by UDP-N-acetylmuramoylalanine--D-glutamate ligase: murD (SeAg_B0143).
* UDP-N-acetylmuramoyl-L-alanyl-gamma-D-glutamyl-L-lysine <=> UDPMurNAc(oyl-L-Ala-D-gamma-Glu-L-Lys-D-Ala-D-Ala). ATP + UDP-N-acetylmuramoyl-L-alanyl-gamma-D-glutamyl-L-lysine + D-Alanyl-D-alanine <=> ADP + Orthophosphate + UDPMurNAc(oyl-L-Ala-D-gamma-Glu-L-Lys-D-Ala-D-Ala) (R04573, EC 6.3.2.10). Catalysed by UDP-N-acetylmuramoyl-tripeptide--D-alanyl-D-alanine ligase: murF.
* UDPMurNAc(oyl-L-Ala-D-gamma-Glu-L-Lys-D-Ala-D-Ala) <=> MurAc(oyl-L-Ala-D-gamma-Glu-L-Lys-D-Ala-D-Ala)-diphospho-undecaprenol. UDPMurNAc(oyl-L-Ala-D-gamma-Glu-L-Lys-D-Ala-D-Ala) + di-trans,poly-cis-Undecaprenyl phosphate <=> UMP + MurAc(oyl-L-Ala-D-gamma-Glu-L-Lys-D-Ala-D-Ala)-diphospho-undecaprenol (R05629, EC 2.7.8.13). Catalysed by phospho-N-acetylmuramoyl-pentapeptide-transferase: mraY.
* MurAc(oyl-L-Ala-D-gamma-Glu-L-Lys-D-Ala-D-Ala)-diphospho-undecaprenol <=> Undecaprenyl-diphospho-N-acetylmuramoyl-(N-acetylglucosamine)-L-alanyl-gamma-D-glutamyl-L-lysyl-D-alanyl-D-alanine. MurAc(oyl-L-Ala-D-gamma-Glu-L-Lys-D-Ala-D-Ala)-diphospho-undecaprenol + UDP-N-acetyl-alpha-D-glucosamine <=> Undecaprenyl-diphospho-N-acetylmuramoyl-(N-acetylglucosamine)-L-alanyl-gamma-D-glutamyl-L-lysyl-D-alanyl-D-alanine + UDP (R05662, EC 2.4.1.227). Catalysed by UDP-N-acetylglucosamine--N-acetylmuramyl-(pentapeptide) pyrophosphoryl-undecaprenol N-acetylglucosamine transferase: murG.
* XTP <=> Xanthosine 5'-phosphate. XTP + H2O <=> Xanthosine 5'-phosphate + Diphosphate (R02720, EC 3.6.1.66). Catalysed by XTP/dITP diphosphohydrolase: rdgB.
* Pantetheine <=> Pantetheine 4'-phosphate. ATP + Pantetheine <=> ADP + Pantetheine 4'-phosphate (R02971, EC 2.7.1.33). Catalysed by type I pantothenate kinase: coaA.
* UDP-N-acetylmuramoyl-L-alanine <=> UDP-N-acetylmuramate. ATP + UDP-N-acetylmuramate + L-Alanine <=> ADP + Orthophosphate + UDP-N-acetylmuramoyl-L-alanine (R03193, EC 6.3.2.8). Catalysed by UDP-N-acetylmuramate--alanine ligase: murC (SeAg_B0146).
* O-Acetyl-L-homoserine <=> L-Cystathionine. O-Acetyl-L-homoserine + L-Cysteine <=> L-Cystathionine + Acetate (R03217, EC 2.5.1.48). Catalysed by cystathionine gamma-synthase: metB.
* 3-Hydroxyphenylacetate <=> 3,4-Dihydroxyphenylacetate. 3-Hydroxyphenylacetate + Oxygen + NADH + H+ <=> 3,4-Dihydroxyphenylacetate + NAD+ + H2O (R03299, EC 1.14.14.9). Catalysed by 4-hydroxyphenylacetate 3-monooxygenase: hpaB; flavin reductase (NADH): hpaC.
* 2',3'-Cyclic AMP <=> 3'-AMP. 2',3'-Cyclic AMP + H2O <=> 3'-AMP (R03537, EC 3.1.4.16). Catalysed by 2',3'-cyclic-nucleotide 2'-phosphodiesterase / 3'-nucleotidase: cpdB (SeAg_B4681).
* 3'-AMP <=> Adenosine. 3'-AMP + H2O <=> Adenosine + Orthophosphate (R01562, EC 3.1.3.6). Catalysed by 2',3'-cyclic-nucleotide 2'-phosphodiesterase / 3'-nucleotidase: cpdB; 5'/3'-nucleotidase: surE.
* 2',3'-Cyclic UMP <=> 3'-UMP. 2',3'-Cyclic UMP + H2O <=> 3'-UMP (R03538, EC 3.1.4.16). Catalysed by 2',3'-cyclic-nucleotide 2'-phosphodiesterase / 3'-nucleotidase: cpdB.
* 3'-UMP <=> Uridine. 3'-UMP + H2O <=> Uridine + Orthophosphate (R01877, EC 3.1.3.6). Catalysed by 2',3'-cyclic-nucleotide 2'-phosphodiesterase / 3'-nucleotidase: cpdB; 5'/3'-nucleotidase: surE.
* Carbamate <=> Carbamoyl phosphate. ATP + Carbamate <=> ADP + Carbamoyl phosphate (R01395, EC 2.7.2.2, 6.3.5.5). Catalysed by carbamate kinase: arcC; carbamoyl-phosphate synthase large subunit: carB; carbamoyl-phosphate synthase small subunit: carA.
* D-Allulose 6-phosphate <=> D-Fructose 6-phosphate (R09031, EC 5.1.3.-). Catalysed by D-allulose-6-phosphate 3-epimerase: SeAg_B4596.
* L-Selenocysteine <=> L-Alanine + Hydrogen selenide. L-Selenocysteine + Reduced acceptor <=> Hydrogen selenide + L-Alanine + Acceptor (R03599, EC 4.4.1.16). Catalysed by cysteine desulfurase / selenocysteine lyase: SeAg_B1798.
* Hydrogen selenide <=> Selenophosphoric acid. ATP + Hydrogen selenide + H2O <=> AMP + Selenophosphoric acid + Orthophosphate (R03595, EC 2.7.9.3). Catalysed by selenide, water dikinase: selD (SeAg_B1878).
* Selenophosphoric acid <=> L-Selenocysteinyl-tRNA(Sec). L-Seryl-tRNA(Sec) + Selenophosphoric acid <=> L-Selenocysteinyl-tRNA(Sec) + Orthophosphate (R08219, EC 2.9.1.1). Catalysed by L-seryl-tRNA(Ser) seleniumtransferase: selA (SeAg_B3897), SeAg_B4728.
* Linoleate <=> Phosphatidylcholine. Phosphatidylcholine + H2O <=> 1-Acyl-sn-glycero-3-phosphocholine + Linoleate (R07064, EC 3.1.1.4). Catalysed by phospholipase A1/A2: SeAg_B4186.
* Glutaminyl-tRNA <=> L-Glutamine. ATP + L-Glutamine + tRNA(Gln) <=> AMP + Diphosphate + Glutaminyl-tRNA (R03652, EC 6.1.1.18). Catalysed by glutaminyl-tRNA synthetase: glnS (SeAg_B0733).
* Phylloquinone <=> Phylloquinol. Phylloquinone + NADH + H+ <=> Phylloquinol + NAD+ (R03816, EC 1.6.5.2). Catalysed by NAD(P)H dehydrogenase (quinone): wrbA; NAD(P)H dehydrogenase (quinone): SeAg_B4679.
* 2',3'-Cyclic CMP <=> 3'-CMP. 2',3'-Cyclic CMP + H2O <=> 3'-CMP (R03929, EC 3.1.4.16). Catalysed by 2',3'-cyclic-nucleotide 2'-phosphodiesterase / 3'-nucleotidase: cpdB.
* 3'-CMP <=> Cytidine. 3'-CMP + H2O <=> Cytidine + Orthophosphate (R02370, EC 3.1.3.6). Catalysed by 2',3'-cyclic-nucleotide 2'-phosphodiesterase / 3'-nucleotidase: cpdB; 5'/3'-nucleotidase: surE.
* 3-Hydroxyisovaleryl-CoA <=> 3-Methylcrotonyl-CoA. 3-Hydroxyisovaleryl-CoA <=> 3-Methylcrotonyl-CoA + H2O (R04137, EC 4.2.1.17). Catalysed by 3-hydroxyacyl-CoA dehydrogenase / enoyl-CoA hydratase / 3-hydroxybutyryl-CoA epimerase: fadJ; 3-hydroxyacyl-CoA dehydrogenase / enoyl-CoA hydratase / 3-hydroxybutyryl-CoA epimerase / enoyl-CoA isomerase: fadB.
* 2-Aminoethylphosphonate <=> Phosphonoacetaldehyde. 2-Aminoethylphosphonate + Pyruvate <=> Phosphonoacetaldehyde + L-Alanine (R04152, EC 2.6.1.37). Catalysed by 2-aminoethylphosphonate-pyruvate transaminase: phnW (SeAg_B0470).
* alpha-D-Galactosyl-(1->4)-beta-D-galactosyl-(1->4)-beta-D-glucosyl-(1<->1)-ceramide <=> Lactosylceramide. alpha-D-Galactosyl-(1->4)-beta-D-galactosyl-(1->4)-beta-D-glucosyl-(1<->1)-ceramide + H2O <=> D-Galactose + Lactosylceramide (R03618, EC 3.2.1.22). Catalysed by alpha-galactosidase: SeAg_B4562.
* (2S,3S)-3-Hydroxy-2-methylbutanoyl-CoA <=> 2-Methylacetoacetyl-CoA. (2S,3S)-3-Hydroxy-2-methylbutanoyl-CoA + NAD+ <=> 2-Methylacetoacetyl-CoA + NADH + H+ (R04203, EC 1.1.1.35). Catalysed by 3-hydroxyacyl-CoA dehydrogenase / enoyl-CoA hydratase / 3-hydroxybutyryl-CoA epimerase: fadJ; 3-hydroxyacyl-CoA dehydrogenase / enoyl-CoA hydratase / 3-hydroxybutyryl-CoA epimerase / enoyl-CoA isomerase: fadB.
* (2S,3S)-3-Hydroxy-2-methylbutanoyl-CoA <=> 2-Methylbut-2-enoyl-CoA. (2S,3S)-3-Hydroxy-2-methylbutanoyl-CoA <=> 2-Methylbut-2-enoyl-CoA + H2O (R04204, EC 4.2.1.17). Catalysed by 3-hydroxyacyl-CoA dehydrogenase / enoyl-CoA hydratase / 3-hydroxybutyryl-CoA epimerase: fadJ; 3-hydroxyacyl-CoA dehydrogenase / enoyl-CoA hydratase / 3-hydroxybutyryl-CoA epimerase / enoyl-CoA isomerase: fadB.
* L-Selenocysteine <=> L-Selenocystathionine. O-Phosphorylhomoserine + L-Selenocysteine <=> L-Selenocystathionine + Orthophosphate (R04944, EC 2.5.1.48). Catalysed by cystathionine gamma-synthase: metB.
* L-Selenocystathionine <=> Selenohomocysteine. L-Selenocystathionine + H2O <=> Selenohomocysteine + Ammonia + Pyruvate (R04941, EC 4.4.1.13). Catalysed by cysteine-S-conjugate beta-lyase: metC; cysteine-S-conjugate beta-lyase: SeAg_B1608, SeAg_B1710.
* Selenohomocysteine <=> L-Selenomethionine. Selenohomocysteine + 5-Methyltetrahydropteroyltri-L-glutamate <=> L-Selenomethionine + Tetrahydropteroyltri-L-glutamate (R09365, EC 2.1.1.13, 2.1.1.14). Catalysed by 5-methyltetrahydrofolate--homocysteine methyltransferase: metH; 5-methyltetrahydropteroyltriglutamate--homocysteine methyltransferase: metE.
* L-Selenomethionine <=> Selenomethionyl-tRNA(Met). ATP + L-Selenomethionine + tRNA(Met) <=> AMP + Diphosphate + Selenomethionyl-tRNA(Met) (R04773, EC 6.1.1.10). Catalysed by methionyl-tRNA synthetase: metG (SeAg_B2300).
* L-Selenocysteine <=> L-Selenocystathionine. O-Succinyl-L-homoserine + L-Selenocysteine <=> L-Selenocystathionine + Succinate (R04946, EC 2.5.1.48). Catalysed by cystathionine gamma-synthase: metB.
* 2',3'-Cyclic GMP <=> Guanosine 3'-phosphate. 2',3'-Cyclic GMP + H2O <=> Guanosine 3'-phosphate (R05135, EC 3.1.4.16). Catalysed by 2',3'-cyclic-nucleotide 2'-phosphodiesterase / 3'-nucleotidase: cpdB.
* Guanosine 3'-phosphate <=> Guanosine. Guanosine 3'-phosphate + H2O <=> Guanosine + Orthophosphate (R02148, EC 3.1.3.6). Catalysed by 2',3'-cyclic-nucleotide 2'-phosphodiesterase / 3'-nucleotidase: cpdB; 5'/3'-nucleotidase: surE.
* trans-3-Chloroallyl aldehyde <=> trans-3-Chloro-2-propene-1-ol. trans-3-Chloro-2-propene-1-ol + NAD+ <=> trans-3-Chloroallyl aldehyde + NADH + H+ (R05233, EC 1.1.1.1). Catalysed by S-(hydroxymethyl)glutathione dehydrogenase / alcohol dehydrogenase: SeAg_B1530; acetaldehyde dehydrogenase / alcohol dehydrogenase: adhE; alcohol dehydrogenase, propanol-preferring: SeAg_B1598; alcohol dehydrogenase: fucO.
* cis-3-Chloroallyl aldehyde <=> cis-3-Chloro-2-propene-1-ol. cis-3-Chloro-2-propene-1-ol + NAD+ <=> cis-3-Chloroallyl aldehyde + NADH + H+ (R05234, EC 1.1.1.1). Catalysed by S-(hydroxymethyl)glutathione dehydrogenase / alcohol dehydrogenase: SeAg_B1530; acetaldehyde dehydrogenase / alcohol dehydrogenase: adhE; alcohol dehydrogenase, propanol-preferring: SeAg_B1598; alcohol dehydrogenase: fucO.
* Chloroacetic acid <=> Glycolate. Chloroacetic acid + H2O <=> Glycolate + Hydrochloric acid (R05287, EC 3.8.1.3). Catalysed by haloacetate dehalogenase: SeAg_B0366.
* cis-2-Chloro-4-carboxymethylenebut-2-en-1,4-olide <=> 2-Chloromaleylacetate. cis-2-Chloro-4-carboxymethylenebut-2-en-1,4-olide + H2O <=> 2-Chloromaleylacetate (R05511, EC 3.1.1.45). Catalysed by carboxymethylenebutenolidase: SeAg_B4198.
* D-Galactarate <=> 5-Dehydro-4-deoxy-D-glucarate. D-Galactarate <=> 5-Dehydro-4-deoxy-D-glucarate + H2O (R05608, EC 4.2.1.42). Catalysed by galactarate dehydratase: garD (SeAg_B3442); L-talarate/galactarate dehydratase: SeAg_B3915.
* Reduced riboflavin <=> Riboflavin. Reduced riboflavin + NADP+ <=> Riboflavin + NADPH + H+ (R05707, EC 1.5.1.41). Catalysed by NAD(P)H-flavin reductase: SeAg_B4210.
* Cobalt-precorrin 3 <=> Cobalt-precorrin 4. Cobalt-precorrin 3 + S-Adenosyl-L-methionine <=> Cobalt-precorrin 4 + S-Adenosyl-L-homocysteine (R05809, EC 2.1.1.131). Catalysed by precorrin-3B C17-methyltransferase / cobalt-factor III methyltransferase: cobJ.
* D-Sorbitol <=> Sorbitol 6-phosphate. Protein N(pi)-phospho-L-histidine + D-Sorbitol <=> Protein histidine + Sorbitol 6-phosphate (R05820, EC 2.7.1.198). Catalysed by glucitol/sorbitol PTS system EIIA component: SeAg_B2954; glucitol/sorbitol PTS system EIIB component: SeAg_B2953; glucitol/sorbitol PTS system EIIC component: SeAg_B2952.
* Sorbitol 6-phosphate <=> D-Fructose 6-phosphate. Sorbitol 6-phosphate + NAD+ <=> D-Fructose 6-phosphate + NADH + H+ (R07133, EC 1.1.1.140). Catalysed by sorbitol-6-phosphate 2-dehydrogenase: srlD (SeAg_B2955).
* L-Allothreonine <=> Glycine. L-Allothreonine <=> Glycine + Acetaldehyde (R06171, EC 4.1.2.48). Catalysed by threonine aldolase: ltaE.
* Quinate <=> 3-Dehydroquinate. Quinate + NADP+ <=> 3-Dehydroquinate + NADPH + H+ (R06846, EC 1.1.1.282). Catalysed by quinate/shikimate dehydrogenase: SeAg_B1813.
* 1-(1-Alkenyl)-sn-glycero-3-phosphoethanolamine <=> O-1-Alk-1-enyl-2-acyl-sn-glycero-3-phosphoethanolamine. O-1-Alk-1-enyl-2-acyl-sn-glycero-3-phosphoethanolamine + H2O <=> 1-(1-Alkenyl)-sn-glycero-3-phosphoethanolamine + Carboxylate (R07379, EC 3.1.1.4). Catalysed by phospholipase A1/A2: SeAg_B4186.
* 4-Fluoromuconolactone <=> 2-Maleylacetate. 4-Fluoromuconolactone + H2O <=> 2-Maleylacetate + Hydrofluoric acid (R08121, EC 3.1.1.45). Catalysed by carboxymethylenebutenolidase: SeAg_B4198.
* FADH2 <=> FAD. FADH2 + NAD+ <=> FAD + NADH + H+ (R09748, EC 1.5.1.36). Catalysed by flavin reductase (NADH): hpaC.
* Reduced riboflavin <=> Riboflavin. Reduced riboflavin + NAD+ <=> Riboflavin + NADH + H+ (R09750, EC 1.5.1.36, 1.5.1.41). Catalysed by flavin reductase (NADH): hpaC; NAD(P)H-flavin reductase: SeAg_B4210.
* 1D-chiro-Inositol <=> 1-Keto-D-chiro-inositol. 1D-chiro-Inositol + NAD+ <=> 1-Keto-D-chiro-inositol + NADH + H+ (R09951, EC 1.1.1.369). Catalysed by myo-inositol 2-dehydrogenase / D-chiro-inositol 1-dehydrogenase: SeAg_B4707, SeAg_B4715.
* 1-Keto-D-chiro-inositol <=> 2,4,6/3,5-Pentahydroxycyclohexanone (R09952, EC 5.3.99.11). Catalysed by 2-keto-myo-inositol isomerase: SeAg_B4709, SeAg_B4717.
* Linamarin <=> Acetone cyanohydrin. Linamarin + H2O <=> Acetone cyanohydrin + beta-D-Glucose (R10040, EC 3.2.1.21). Catalysed by beta-glucosidase: SeAg_B2311.
* Biotin sulfoxide <=> Biotin. Biotin sulfoxide + NADPH + H+ <=> Biotin + NADP+ + H2O (R10127, EC 1.-.-.-). Catalysed by biotin/methionine sulfoxide reductase: SeAg_B3858.
* Propane-1,2-diol <=> Hydroxyacetone. Propane-1,2-diol + NAD+ <=> Hydroxyacetone + NADH + H+ (R10717, EC 1.1.1.6). Catalysed by glycerol dehydrogenase: SeAg_B3730, SeAg_B4356.
* L-Allothreonine <=> L-2-Amino-3-oxobutanoic acid. L-Allothreonine + NADP+ <=> L-2-Amino-3-oxobutanoic acid + NADPH + H+ (R10851, EC 1.1.1.381). Catalysed by 3-hydroxy acid dehydrogenase / malonic semialdehyde reductase: SeAg_B1660.
* (S)-2-Aminobutanoate <=> 2-Oxobutanoate. (S)-2-Aminobutanoate + 2-Oxoglutarate <=> 2-Oxobutanoate + L-Glutamate (R10991, EC 2.6.1.42). Catalysed by branched-chain amino acid aminotransferase: ilvE.
* (S)-2-Aminobutanoate <=> gamma-L-Glutamyl-L-2-aminobutyrate. ATP + L-Glutamate + (S)-2-Aminobutanoate <=> ADP + Orthophosphate + gamma-L-Glutamyl-L-2-aminobutyrate (R10993, EC 6.3.2.2). Catalysed by glutamate---cysteine ligase: gshA.
* gamma-L-Glutamyl-L-2-aminobutyrate <=> Ophthalmate. ATP + gamma-L-Glutamyl-L-2-aminobutyrate + Glycine <=> ADP + Orthophosphate + Ophthalmate (R10994, EC 6.3.2.3). Catalysed by glutathione synthase: gshB.
* Acyl-[acyl-carrier protein] <=> Acyl phosphate. Acyl-[acyl-carrier protein] + Orthophosphate <=> Acyl phosphate + Acyl-carrier protein (R12240, EC 2.3.1.274). Catalysed by phosphate acyltransferase: plsX (SeAg_B1995).
* Daidzin <=> Daidzein. Daidzin + H2O <=> Daidzein + beta-D-Glucose (R13051, EC 3.2.1.21). Catalysed by beta-glucosidase: SeAg_B2311.
* Acyl-[acyl-carrier protein] + Malonyl-[acyl-carrier protein] <=> 3-Oxoacyl-[acyl-carrier protein] + CO2 + Acyl-carrier protein (R02768, EC 2.3.1.179, 2.3.1.41). Catalysed by 3-oxoacyl-[acyl-carrier-protein] synthase I: SeAg_B2518; 3-oxoacyl-[acyl-carrier-protein] synthase II: fabF.

## Other genes on the map
* SeAg_B0778: cyd operon protein YbgT [K00424; EC 7.1.1.7]
* atpB (SeAg_B4096): ATP synthase F0, [K02108]
* atpF (SeAg_B4094): ATP synthase F0, [K02109]
* atpE (SeAg_B4095): ATP synthase F0, [K02110]
* atpA (SeAg_B4092): ATP synthase F1, alpha subunit [K02111; EC 7.1.2.2, 7.2.2.1]
* atpD (SeAg_B4090): ATP synthase F1, beta subunit [K02112; EC 7.1.2.2, 7.2.2.1]
* atpH (SeAg_B4093): ATP synthase F1, delta subunit [K02113]
* atpC (SeAg_B4089): ATP synthase F1, epsilon subunit [K02114]
* atpG (SeAg_B4091): ATP synthase F1, gamma subunit [K02115]
* cyoC (SeAg_B0480): cytochrome o ubiquinol oxidase, subunit III [K02299]
* cyoD (SeAg_B0479): cytochrome o ubiquinol oxidase, subunit IV [K02300]
* SeAg_B3123: fuscose operon FucU protein [K02431; EC 5.1.3.29]
* nagB (SeAg_B0731): glucosamine-6-phosphate isomerase [K02564; EC 3.5.99.6]
* SeAg_B3937: lipopolysaccharide 1,6-galactosyltransferase [K02840; EC 2.4.1.-]
* rfaC (SeAg_B3930): lipopolysaccharide heptosyltransferase I [K02841; EC 2.4.99.23]
* rfaF (SeAg_B3929): lipopolysaccharide heptosyltransferase II [K02843; EC 2.4.99.24]
* SeAg_B3939: lipopolysaccharide core biosynthesis protein RfaG [K02844; EC 2.4.1.-]
* SeAg_B3931: O-antigen ligase [K02847; EC 2.4.99.26]
* SeAg_B3938: lipopolysaccharide core biosynthesis protein RfaP [K02848; EC 2.7.1.235]
* SeAg_B3940: putative lipopolysaccharide heptosyltransferase III [K02849; EC 2.4.99.25]
* SeAg_B3934: lipopolysaccharide core biosynthesis protein RfaY [K02850; EC 2.7.1.-]
* SeAg_B3936: lipopolysaccharide 1,3-galactosyltransferase [K03278; EC 2.4.1.44]
* SeAg_B3935: lipopolysaccharide 1,2-glucosyltransferase [K03279; EC 2.4.1.58]
* SeAg_B3932: lipopolysaccharide 1,2-N-acetylglucosaminetransferase [K03280; EC 2.4.1.56]
* torC (SeAg_B4051): trimethylamine-N-oxide reductase c-type cytochrome TorC [K03532]
* SeAg_B4049: chaperone protein TorD [K03533]
* ftsI (SeAg_B0139): peptidoglycan synthetase FtsI [K03587; EC 3.4.16.4]
* SeAg_B1295: peptidoglycan synthetase FtsI [K03587; EC 3.4.16.4]
* mtgA (SeAg_B3516): monofunctional biosynthetic peptidoglycan transglycosylase [K03814; EC 2.4.99.28]
* ndh (SeAg_B1974): NADH dehydrogenase [K03885; EC 1.6.5.9]
* mrcB (SeAg_B0225): penicillin-binding protein 1B [K05365; EC 2.4.99.28, 3.4.16.4]
* mrcA (SeAg_B3692): penicillin-binding protein 1A [K05366; EC 2.4.99.28, 3.4.16.4]
* pbpC (SeAg_B2683): penicillin-binding protein 1C [K05367; EC 2.4.99.28]
* mrdA (SeAg_B0682): penicillin-binding protein 2 [K05515; EC 3.4.16.4]
* mrdA (SeAg_B1212): penicillin-binding protein 2 [K05515; EC 3.4.16.4]
* dacA (SeAg_B0679): serine-type D-Ala-D-Ala carboxypeptidase [K07258; EC 3.4.16.4]
* SeAg_B0899: D-alanyl-D-alanine carboxypeptidase DacC [K07258; EC 3.4.16.4]
* SeAg_B2185: D-alanyl-D-alanine carboxypeptidase DacD [K07258; EC 3.4.16.4]
* dacB (SeAg_B3490): D-alanyl-D-alanine carboxypeptidase/D-alanyl-D-alanine-endopeptidase [K07259; EC 3.4.16.4, 3.4.21.-]
* SeAg_B4250: alpha-glucosidase YihQ [K15922; EC 3.2.1.199]
* SeAg_B2622: beta-lactamase [K21469; EC 3.4.16.4]
* SeAg_B3460: sterol-binding protein [K24843]
* SeAg_B4252: aldose-1-epimerase family protein [K28636; EC 5.1.3.43]
* SeAg_B1321: fumarylacetoacetate hydrolase family protein [K29029; EC 5.3.2.2]

## Modules complete in this genome
* Valine/isoleucine biosynthesis, pyruvate => valine / 2-oxobutanoate => isoleucine (M00019)
* Serine biosynthesis, glycerate-3P => serine (M00020)
* Cysteine biosynthesis, serine => cysteine (M00021)
* Shikimate pathway, phosphoenolpyruvate + erythrose-4P => chorismate (M00022)
* Tryptophan biosynthesis, chorismate => tryptophan (M00023)
* Phenylalanine biosynthesis, chorismate => phenylpyruvate => phenylalanine (M00024)
* Tyrosine biosynthesis, chorismate => HPP => tyrosine (M00025)
* Riboflavin biosynthesis, plants and bacteria, GTP => riboflavin/FMN/FAD (M00125)
* Tetrahydrofolate biosynthesis, GTP => THF (M00126)
* Fumarate reductase, prokaryotes (M00150)
* C10-C20 isoprenoid biosynthesis, bacteria (M00364)
* Histidine biosynthesis, PRPP => histidine (M00026)
* Ornithine biosynthesis, glutamate => ornithine (M00028)
* Thiamine biosynthesis, prokaryotes, AIR (+ DXP/tyrosine) => TMP/TPP (M00127)
* De novo purine biosynthesis, PRPP + glutamine => IMP (M00048)
* Adenine ribonucleotide biosynthesis, IMP => ADP,ATP (M00049)
* Guanine ribonucleotide biosynthesis, IMP => GDP,GTP (M00050)
* De novo pyrimidine biosynthesis, glutamine (+ PRPP) => UMP (M00051)
* Pyrimidine ribonucleotide biosynthesis, UMP => UDP/UTP,CDP/CTP (M00052)
* Deoxyribonucleotide biosynthesis, ADP/GDP/CDP/UDP => dATP/dGTP/dCTP/dUTP (M00053)
* beta-Oxidation, acyl-CoA synthesis (M00086)
* Polyamine biosynthesis, arginine => agmatine => putrescine => spermidine (M00133)
* KDO2-lipid A biosynthesis, Raetz pathway, LpxL-LpxM type (M00060)
* CMP-KDO biosynthesis, ribulose-5P => CMP-KDO (M00063)
* ADP-LDmanHep biosynthesis, sedoheptulose-7P => ADP-LDmanHep (M00064)
* Cytochrome bd ubiquinol oxidase (M00153)
* Histidine degradation, histidine => N-formiminoglutamate => glutamate (M00045)
* NADH:quinone oxidoreductase, prokaryotes (M00144)
* Succinate dehydrogenase, prokaryotes (M00149)
* Citrate cycle, first carbon oxidation, oxaloacetate => 2-oxoglutarate (M00010)
* Citrate cycle, second carbon oxidation, 2-oxoglutarate => oxaloacetate (M00011)
* Glyoxylate cycle (M00012)
* Glycolysis, core module involving three-carbon compounds (M00002)
* Gluconeogenesis, oxaloacetate => fructose-6P (M00003)
* PRPP biosynthesis, ribose-5P => PRPP (M00005)
* Pentose phosphate pathway, oxidative phase, glucose-6P => ribulose-5P (M00006)
* Glycolysis (Embden-Meyerhof pathway), glucose => pyruvate (M00001)
* NAD biosynthesis, aspartate => quinolinate => NAD (M00115)
* Menaquinone biosynthesis, chorismate (+ polyprenyl-PP) => menaquinol (M00116)
* Ubiquinone biosynthesis, prokaryotes, chorismate (+ polyprenyl-PP) => ubiquinol (M00117)
* Glutathione biosynthesis, glutamate => glutathione (M00118)
* Pantothenate biosynthesis, valine/L-aspartate => pantothenate (M00119)
* Entner-Doudoroff pathway, glucose-6P => glyceraldehyde-3P + pyruvate (M00008)
* Citrate cycle (TCA cycle, Krebs cycle) (M00009)
* Proline biosynthesis, glutamate => proline (M00015)
* Lysine biosynthesis, succinyl-DAP pathway, aspartate => lysine (M00016)
* Methionine biosynthesis, aspartate => homoserine => methionine (M00017)
* Threonine biosynthesis, aspartate => homoserine => threonine (M00018)
* Heme biosynthesis, plants and bacteria, glutamate => heme (M00121)
* Cobalamin biosynthesis, cobyrinate a,c-diamide => cobalamin (M00122)
* Biotin biosynthesis, pimeloyl-ACP/CoA => biotin (M00123)
* Pyridoxal phosphate biosynthesis, erythrose-4P => pyridoxal-P (M00124)
* C5 isoprenoid biosynthesis, non-mevalonate pathway (M00096)
* Assimilatory sulfate reduction, sulfate => H2S (M00176)
* Homoprotocatechuate degradation, homoprotocatechuate => 2-oxohept-3-enedioate (M00533)
* UDP-Glc biosynthesis, Glc => UDP-Glc (M00549)
* Ascorbate degradation, ascorbate => D-xylulose-5P (M00550)
* Glycine cleavage system (M00621)
* Galactose degradation, Leloir pathway, galactose => alpha-D-glucose-1P (M00632)
* Und-P-alpha-L-Ara4N biosynthesis, UDP-Glc => UDP-L-Ara4FN => Und-P-alpha-L-Ara4N (M00761)
* Cytochrome o ubiquinol oxidase (M00417)
* UDP-Gal biosynthesis, Gal => UDP-Gal (M00554)
* Dissimilatory nitrate reduction, nitrate => ammonia (M00530)
* Trehalose biosynthesis, D-glucose-1P => trehalose (M00565)
* Isoleucine biosynthesis, threonine => 2-oxobutanoate => isoleucine (M00570)
* Pimeloyl-ACP biosynthesis, BioC-BioH pathway, malonyl-ACP => pimeloyl-ACP (M00572)
* F-type ATPase, prokaryotes and chloroplasts (M00157)
* Phosphate acetyltransferase-acetate kinase pathway, acetyl-CoA => acetate (M00579)
* Leucine biosynthesis, 2-oxoisovalerate => 2-oxoisocaproate (M00432)
* Fatty acid biosynthesis, initiation (M00082)
* Fatty acid biosynthesis, elongation (M00083)
* CAM (Crassulacean acid metabolism), dark (M00168)
* Pyruvate oxidation, pyruvate => acetyl-CoA (M00307)
* Phosphatidylethanolamine (PE) biosynthesis, PA => PS => PE (M00093)
* Arginine biosynthesis, ornithine => arginine (M00844)
* Siroheme biosynthesis, glutamyl-tRNA => siroheme (M00846)
* Glycogen degradation, glycogen => glucose-6P (M00855)
* dTDP-L-Rha biosynthesis, Glc-1P => dTDP-L-Rha (M00793)
* Glycogen biosynthesis, glucose-1P => glycogen/starch (M00854)
* Arginine succinyltransferase pathway, arginine => glutamate (M00879)
* Lipoic acid biosynthesis, plants and bacteria, octanoyl-ACP => dihydrolipoyl-E2/H (M00881)
* Molybdenum cofactor biosynthesis, GTP => molybdenum cofactor (M00880)
* Pyrimidine deoxyribonucleotide biosynthesis, UDP => dTTP (M00938)
* Proline degradation, proline => glutamate (M00970)
* UDP-GlcNAc biosynthesis, prokaryotes, Fru-6P => UDP-GlcNAc (M00909)
* Thiamine salvage pathway, HMP/HET => TMP (M00899)
* Ubiquinone biosynthesis, O2-independent, prokaryotes, chorismate (+ polyprenyl-PP) => ubiquinol (M00989)
* UDP-MurNAc biosynthesis, Fru-6P => UDP-MurNAc (M00995)
* GDP-L-Fuc biosynthesis, GDP-Man => GDP-L-Fuc (M01016)
* CDP-Abe biosynthesis, Glc-1P => CDP-Abe (M01030)
* PreQ1 biosynthesis, GTP => 7-Aminomethyl-7-deazaguanine (M00988)
* Sulfoquinovose degradation, sulfoglycolytic Embden-Meyerhof pathway, beta-sulfoquinovose => (S)-DHPS (M01049)
* UDP-ManNAcA biosynthesis, UDP-GlcNAc => UDP-ManNAcA (M01014)
* dTDP-D-Fuc4NAc biosynthesis, Glc-1P => dTDP-D-Fuc4NAc (M01025)
* Methylcitrate cycle (M00982)
* GDP-Man biosynthesis, Fru-6P => GDP-Man (M01000)

## Related pathways
* Glycolysis / Gluconeogenesis; Citrate cycle (TCA cycle); Pentose phosphate pathway; Pentose and glucuronate interconversions; Fructose and mannose metabolism; Galactose metabolism; Ascorbate and aldarate metabolism; Fatty acid biosynthesis; Fatty acid degradation; Ubiquinone and other terpenoid-quinone biosynthesis; Oxidative phosphorylation; Arginine biosynthesis; Purine metabolism; Pyrimidine metabolism; Alanine, aspartate and glutamate metabolism; Glycine, serine and threonine metabolism; Monobactam biosynthesis; Cysteine and methionine metabolism; Valine, leucine and isoleucine degradation; Valine, leucine and isoleucine biosynthesis; Lysine biosynthesis; Lysine degradation; Arginine and proline metabolism; Carbapenem biosynthesis; Histidine metabolism; Tyrosine metabolism; Phenylalanine metabolism; Chlorocyclohexane and chlorobenzene degradation; Benzoate degradation; Fluorobenzoate degradation; Tryptophan metabolism; Phenylalanine, tyrosine and tryptophan biosynthesis; Novobiocin biosynthesis; beta-Alanine metabolism; Taurine and hypotaurine metabolism; Phosphonate and phosphinate metabolism; Selenocompound metabolism; Cyanoamino acid metabolism; D-Amino acid metabolism; Glutathione metabolism; Starch and sucrose metabolism; Amino sugar and nucleotide sugar metabolism; Streptomycin biosynthesis; Polyketide sugar unit biosynthesis; Acarbose and validamycin biosynthesis; Lipopolysaccharide biosynthesis; O-Antigen nucleotide sugar biosynthesis; O-Antigen repeat unit biosynthesis; Exopolysaccharide biosynthesis; Peptidoglycan biosynthesis; Teichoic acid biosynthesis; Glycerolipid metabolism; Inositol phosphate metabolism; Glycerophospholipid metabolism; Ether lipid metabolism; alpha-Linolenic acid metabolism; Sphingolipid metabolism; Pyruvate metabolism; Toluene degradation; Chloroalkane and chloroalkene degradation; Naphthalene degradation; Aminobenzoate degradation; Glyoxylate and dicarboxylate metabolism; Nitrotoluene degradation; Propanoate metabolism; Styrene degradation; Butanoate metabolism; C5-Branched dibasic acid metabolism; One carbon pool by folate; Methane metabolism; Carbon fixation by Calvin cycle; Other carbon fixation pathways; Thiamine metabolism; Riboflavin metabolism; Vitamin B6 metabolism; Nicotinate and nicotinamide metabolism; Pantothenate and CoA biosynthesis; Biotin metabolism; Lipoic acid metabolism; Folate biosynthesis; Porphyrin metabolism; Terpenoid backbone biosynthesis; Pinene, camphor and geraniol degradation; Nitrogen metabolism; Sulfur metabolism; Caprolactam degradation; Degradation of flavonoids; Biosynthesis of various plant secondary metabolites; Biosynthesis of unsaturated fatty acids; Biosynthesis of siderophore group nonribosomal peptides
